One subsystem of Path2Models BMID000000140672, a genome-scale metabolic model of Truepera radiovictrix (strain DSM 17093 / CIP 108686 / LMG 22925 / RQ-24): 40 reactions and 62 genes.
The model assigns no subsystems; reactions are grouped by the KEGG pathway of their KEGG reaction, so a group may be only a fragment of its pathway. Arrows are two-way because the pipeline did not curate directions.

1. Acetyl-CoA:acetyl-CoA C-acetyltransferase, EC 2.3.1.16, 2.3.1.9
   CoA + acetoacetyl-CoA(4-) ⇌ 2 acetyl-CoA(4-)  (intracellular)
   Genes: Trad_1984

2. acetyl-CoA:enzyme N6-(dihydrolipoyl)lysine S-acetyltransferase, EC 2.3.1.12
   dihydrolipoylprotein + acetyl-CoA(4-) ⇌ CoA + [Dihydrolipoyllysine-residue acetyltransferase] S-acetyldihydrolipoyllysine  (intracellular)
   Genes: Trad_0748 or Trad_2188 or Trad_0210 or Trad_0211 or Trad_0899 or Trad_2118 or Trad_2187

3. R03270, EC 1.2.4.1
   H(+) + [Dihydrolipoyllysine-residue acetyltransferase] S-acetyldihydrolipoyllysine + Thiamine diphosphate ⇌ 2-Hydroxyethyl-ThPP + Enzyme N6-(lipoyl)lysine  (intracellular)
   Genes: Trad_0210 or Trad_0211 or Trad_2187 or Trad_0748 or Trad_0899 or Trad_2118 or Trad_2188

4. pyruvate:thiamin diphosphate acetaldehydetransferase (decarboxylating), EC 1.2.4.1, 2.2.1.6, 4.1.1.1
   H(+) + H(+) + pyruvate + Thiamine diphosphate ⇌ CO(2) + 2-Hydroxyethyl-ThPP  (intracellular)
   Genes: Trad_0210 or Trad_0211 or Trad_2187 or Trad_0204 or Trad_0205 or Trad_0748 or Trad_0899 or Trad_2118 or Trad_2188 or MetaCyc_GH4M_219_MONOMER or MetaCyc_GH4M_2222_MONOMER

5. ATP:oxaloacetate carboxy-lyase (transphosphorylating;phosphoenolpyruvate-forming), EC 4.1.1.49
   CO(2) + ADP + phosphoenolpyruvate ⇌ ATP + oxaloacetate  (intracellular)
   Genes: Trad_1360 or Trad_2384 or MetaCyc_GH4M_1383_MONOMER

6. (S)-malate:NAD+ oxidoreductase, EC 1.1.1.299, 1.1.1.37, 1.1.1.38
   H(+) + NADH(2-) + oxaloacetate ⇌ NAD(+) + (S)-malate  (intracellular)
   Genes: Trad_2990 or MetaCyc_GH4M_3043_MONOMER

7. (S)-malate hydro-lyase (fumarate-forming), EC 4.2.1.2
   H2O + fumarate(2-) ⇌ (S)-malate  (intracellular)
   Genes: Trad_1860 or MetaCyc_GH4M_1886_MONOMER

8. acetyl-CoA:glyoxylate C-acetyltransferase (thioester-hydrolysing, carboxymethyl-forming), EC 2.3.3.9, 4.1.3.2
   H2O + acetyl-CoA(4-) + glyoxylate ⇌ H(+) + CoA + (S)-malate  (intracellular)
   Genes: Trad_1540 or MetaCyc_GH4M_1564_MONOMER

9. (S)-malate:NADP+ oxidoreductase, EC 1.1.1.299, 1.1.1.82
   H(+) + oxaloacetate + NADPH ⇌ NADP(+) + (S)-malate  (intracellular)
   Genes: Trad_2990 or MetaCyc_GH4M_3043_MONOMER

10. (S)-malate:NAD+ oxidoreductase (decarboxylating), EC 1.1.1.38, 1.1.1.39, 1.1.1.40, 4.1.1.3
   NAD(+) + (S)-malate ⇌ NADH(2-) + CO(2) + pyruvate  (intracellular)

11. phosphate:oxaloacetate carboxy-lyase (adding phosphate;phosphoenolpyruvate-forming), EC 4.1.1.31
   H(+) + oxaloacetate + phosphate ⇌ CO(2) + H2O + phosphoenolpyruvate  (intracellular)
   Genes: Trad_2384 or Trad_1360

12. pyruvate:ferredoxin 2-oxidoreductase (CoA-acetylating), EC 1.2.7.-, 1.2.7.1
   H(+) + CO(2) + reduced ferredoxin + acetyl-CoA(4-) ⇌ CoA + oxidized ferredoxin + pyruvate  (intracellular)
   Genes: Trad_0210 or Trad_0211 or Trad_0748 or Trad_0899 or Trad_2118 or Trad_2187 or Trad_2188

13. ATP:pyruvate 2-O-phosphotransferase, EC 2.7.1.40
   pyruvate + ATP ⇌ H(+) + ADP + phosphoenolpyruvate  (intracellular)
   Genes: Trad_0004 or Trad_2972 or Trad_1799 or MetaCyc_GH4M_4_MONOMER

14. ATP:pyruvate,water phosphotransferase, EC 2.7.9.2
   H2O + pyruvate + ATP ⇌ 2 H(+) + AMP + phosphoenolpyruvate + phosphate  (intracellular)
   Genes: Trad_1799 or Trad_0004 or MetaCyc_GH4M_1825_MONOMER

15. NTP:pyruvate O2-phosphotransferase, EC 2.7.1.40
   pyruvate + ribonucleoside triphosphate ⇌ ribonucleoside diphosphate + phosphoenolpyruvate  (intracellular)
   Genes: Trad_0004 or Trad_1799

16. GTP:oxaloacetate carboxy-lyase (adding GTP;phosphoenolpyruvate-forming), EC 4.1.1.32
   H(+) + oxaloacetate + GTP ⇌ CO(2) + GDP(2-) + phosphoenolpyruvate  (intracellular)
   Genes: Trad_1360 or Trad_2384

17. ITP:oxaloacetate carboxy-lyase (adding ITP; phosphoenolpyruvate-forming), EC 4.1.1.32, 4.1.1.49
   H(+) + CO(2) + phosphoenolpyruvate + IDP ⇌ ITP(3-) + oxaloacetate  (intracellular)
   Genes: Trad_1360 or Trad_2384

18. (S)-Malate:NADP+ oxidoreductase(oxaloacetate-decarboxylating), EC 1.1.1.38, 1.1.1.39, 1.1.1.40, 4.1.1.3
   CO(2) + pyruvate + NADPH ⇌ NADP(+) + (S)-malate  (intracellular)

19. Acetaldehyde:NADP+ oxidoreductase, EC 1.2.1.3, 1.2.1.4, 1.2.1.5
   H2O + NADP(+) + acetaldehyde ⇌ 2 H(+) + acetate + NADPH  (intracellular)
   Genes: Trad_0840 or Trad_1538 or Trad_2228

20. Acetaldehyde:NAD+ oxidoreductase, EC 1.17.1.4, 1.2.1.18, 1.2.1.19, 1.2.1.21, 1.2.1.22, 1.2.1.24, 1.2.1.28, 1.2.1.3, 1.2.1.31, 1.2.1.32, 1.2.1.36, 1.2.1.39, 1.2.1.41, 1.2.1.46, 1.2.1.47, 1.2.1.48, 1.2.1.5, 1.2.1.69, 1.2.1.8, 1.5.1.12
   H2O + acetaldehyde + NAD(+) ⇌ 2 H(+) + NADH(2-) + acetate  (intracellular)
   Genes: Trad_0840 or Trad_1538 or Trad_2228 or MetaCyc_GH4M_127_MONOMER or MetaCyc_GH4M_145_MONOMER or MetaCyc_GH4M_857_MONOMER or MetaCyc_GH4M_2266_MONOMER

21. ATP:acetate phosphotransferase, EC 2.7.2.1, 2.7.2.15
   acetyl phosphate(2-) + ADP ⇌ acetate + ATP  (intracellular)
   Genes: Trad_1471 or MetaCyc_GH4M_1495_MONOMER

22. ATP:acetate adenylyltransferase, EC 6.2.1.1
   H(+) + acetate + ATP ⇌ diphosphate(3-) + acetyl AMP  (intracellular)
   Genes: Trad_0252 or Trad_0253

23. acetyl adenylate:CoA acetyltransferase, EC 6.2.1.1
   H(+) + AMP + acetyl-CoA(4-) ⇌ CoA + acetyl AMP  (intracellular)
   Genes: Trad_0252 or Trad_0253

24. diphosphate:acetate phosphotransferase, EC 2.7.2.12
   acetyl phosphate(2-) + phosphate ⇌ diphosphate(3-) + acetate  (intracellular)
   Genes: Trad_1471

25. Acetyl phosphate phosphohydrolase, EC 3.6.1.7
   H2O + acetyl phosphate(2-) ⇌ H(+) + acetate + phosphate  (intracellular)
   Genes: Trad_1001

26. Acetate:CoA ligase (ADP-forming), EC 6.2.1.13
   CoA + acetate + ATP ⇌ acetyl-CoA(4-) + ADP + phosphate  (intracellular)
   Genes: Trad_0252 or Trad_0253

27. acetyl-CoA:3-methyl-2-oxobutanoate C-acetyltransferase (thioester-hydrolysing, carboxymethyl-forming), EC 2.3.3.13, 4.1.3.12
   H2O + acetyl-CoA(4-) + 3-methyl-2-oxobutanoate ⇌ H(+) + CoA + (2S)-2-isopropylmalate(2-)  (intracellular)
   Genes: Trad_0207 or Trad_0208 or MetaCyc_GH4M_215_MONOMER or MetaCyc_GH4M_216_MONOMER

28. acetyl-CoA:2-oxoglutarate C-acetyltransferase (thioester-hydrolysing, carboxymethyl forming), EC 2.3.3.14, 4.1.3.21
   H2O + 2-oxoglutarate + acetyl-CoA(4-) ⇌ H(+) + (2R)-homocitrate + CoA  (intracellular)
   Genes: Trad_1388 or MetaCyc_GH4M_1412_MONOMER

29. acetyl-CoA:phosphate acetyltransferase, EC 2.3.1.8
   CoA + acetyl phosphate(2-) ⇌ acetyl-CoA(4-) + phosphate  (intracellular)
   Genes: Trad_1917 or MetaCyc_GH4M_1944_MONOMER

30. Acetyl-CoA:carbon-dioxide ligase (ADP-forming), EC 6.4.1.2
   H(+) + malonyl-CoA(5-) + ADP + phosphate ⇌ acetyl-CoA(4-) + ATP + bicarbonate  (intracellular)
   Genes: Trad_1086 or Trad_1087 or Trad_1115 or Trad_1116

31. Acetyl-CoA:formate C-acetyltransferase, EC 1.97.1.4, 2.3.1.54
   CoA + pyruvate ⇌ acetyl-CoA(4-) + formate  (intracellular)
   Genes: Trad_0210 or Trad_0211 or Trad_0748 or Trad_0899 or Trad_2118 or Trad_2187 or Trad_2188

32. acetaldehyde:NAD+ oxidoreductase (CoA-acetylating), EC 1.2.1.10
   H(+) + NADH(2-) + acetyl-CoA(4-) ⇌ CoA + acetaldehyde + NAD(+)  (intracellular)
   Genes: MetaCyc_GH4M_127_MONOMER or MetaCyc_GH4M_145_MONOMER or MetaCyc_GH4M_857_MONOMER or MetaCyc_GH4M_2266_MONOMER

33. enzyme N6-(dihydrolipoyl)lysine:NAD+ oxidoreductase, EC 1.8.1.4
   H(+) + NADH(2-) + Enzyme N6-(lipoyl)lysine ⇌ dihydrolipoylprotein + NAD(+)  (intracellular)
   Genes: Trad_0899 or Trad_2118 or Trad_0897 or Trad_0898 or Trad_0746 or Trad_0747 or Trad_0210 or Trad_0211 or Trad_0748 or Trad_2187 or Trad_2188

34. (R)-Lactate:NAD+ oxidoreductase, EC 1.1.1.28
   H(+) + NADH(2-) + pyruvate ⇌ (R)-lactate + NAD(+)  (intracellular)
   Genes: Trad_1498 or MetaCyc_GH4M_1522_MONOMER

35. (R)-Lactate:ferricytochrome-c 2-oxidoreductase, EC 1.1.2.4
   2 H(+) + pyruvate + 2 ferrocytochrome c ⇌ 2 ferricytochrome c + (R)-lactate  (intracellular)
   Genes: Trad_1295

36. (R)-S-Lactoylglutathione hydrolase, EC 3.1.2.6
   H(+) + (R)-lactate + glutathione ⇌ (R)-S-lactoylglutathionate(1-) + H2O  (intracellular)
   Genes: Trad_1242

37. (R)-Lactaldehyde:NAD+ 2-oxidoreductase, EC 1.2.1.21, 1.2.1.23
   H2O + NAD(+) + (R)-lactaldehyde ⇌ 2 H(+) + NADH(2-) + (R)-lactate  (intracellular)

38. (S)-Lactate:NAD+ oxidoreductase, EC 1.1.1.27
   H(+) + NADH(2-) + pyruvate ⇌ (S)-lactate + NAD(+)  (intracellular)

39. (S)-lactaldehyde:NAD+ oxidoreductase, EC 1.2.1.-, 1.2.1.21, 1.2.1.22
   H2O + (S)-lactaldehyde + NAD(+) ⇌ 2 H(+) + NADH(2-) + (S)-lactate  (intracellular)

40. Succinate:ubiquinone oxidoreductase, EC 1.3.5.1
   succinate(2-) + Ubiquinone ⇌ Ubiquinol + fumarate(2-)  (intracellular)
   Genes: Trad_0355 or Trad_0356 or Trad_0357 or Trad_0358

Subsystem: Pyruvate metabolism